Pathway: Fluorobenzoate degradation - Janthinobacterium sp. 1_2014MBL_MicDiv
KEGG pathway jaz00364
Organism: Janthinobacterium sp. 1_2014MBL_MicDiv (Prokaryotes > Bacteria > Betaproteobacteria > Janthinobacterium)
Genes are placed on KEGG's reference pathway by orthology. The organism may not use every step.
Class: Metabolism > Xenobiotics biodegradation and metabolism

Reactions
5-Fluoromuconolactone => 2-Maleylacetate. 5-Fluoromuconolactone + H2O <=> 2-Maleylacetate + Hydrofluoric acid (R08120, EC 3.1.1.45). Catalysed by carboxymethylenebutenolidase: YQ44_23025, YQ44_23990.
3-Fluoro-cis,cis-muconate <=> 4-Fluoromuconolactone (R08116, EC 5.5.1.1). Catalysed by muconate cycloisomerase: YQ44_21905.
4-Fluoromuconolactone => 2-Maleylacetate. 4-Fluoromuconolactone + H2O <=> 2-Maleylacetate + Hydrofluoric acid (R08121, EC 3.1.1.45). Catalysed by carboxymethylenebutenolidase: YQ44_23025, YQ44_23990.
